Glycerolipid metabolism in Edwardsiella anguillarum ET080813
Subsystem of EMBL GEMs Edwardsiella anguillarum ET080813, a genome-scale metabolic model of Edwardsiella anguillarum ET080813. It holds 3 reactions and 3 genes.
The model file names no subsystems; reactions are grouped by the subsystem or pathway that their identifiers have in BiGG, VMH, KEGG or MetaCyc, so a group may be only a fragment of its pathway.

- D-Glyceraldehyde + H+ + NADPH => Glycerol + NADP+ in the cytosol. Alcohol dehydrogenase  glycerol  NADP (EC 1.1.1.72), encoded by ETEE_RS03325 [WP_034164155_1].
- ATP + Dihydroxyacetone => ADP + Dihydroxyacetone phosphate + H+ in the cytosol. Dihydroxyacetone kinase (EC 2.7.1.29), encoded by ETEE_RS13900 [WP_034163528_1].
- D-Glyceraldehyde + H2O + NAD+ => (R)-Glycerate + 2 H+ + NADH in the cytosol. D-Glyceraldehyde dehydrogenase (EC 1.2.1.3), encoded by ETEE_RS10590 [WP_034163057_1].